siroheme biosynthesis in Escherichia albertii
Subsystem of Escherichia_albertii_Metacyc (JunGeng/Microbiota-D3), a genome-scale metabolic model of Escherichia albertii. It holds 4 reactions and 1 gene.

reaction | equation | compartment | EC | gene rule | PMID
uroporphyrinogen-III C-methyltransferase;uroporphyrin-III (C2)-methyltransferase;S-adenosyl-L-methionine:uroporphyrinogen-III C-methyltransferase;uroporphyrinogen-III (C2)-methyltransferase | S-Adenosyl-L-methionine + uroporphyrinogen-III -> S-adenosyl-L-homocysteine + precorrin-1 + H+ | system | - | WP_000349912.1 | -
uroporphyrinogen-III (C7)-methyltransferase;uroporphyrin-III (C7)-methyltransferase;precorrin-1 C-methyltransferase;S-adenosyl-L-methionine:precorrin-1 C-methyltransferase | precorrin-1 + S-Adenosyl-L-methionine -> S-adenosyl-L-homocysteine + precorrin-2 | system | - | WP_000349912.1 | -
precorrin-2 dehydrogenase | precorrin-2 + NAD+ -> NADH + 2 H+ + sirohydrochlorin | system | 1.3.1.76 | WP_000349912.1 | -
sirohydrochlorin ferrochelatase | Fe2+ + sirohydrochlorin -> 2 H+ + siroheme | system | 4.99.1.4 | WP_000349912.1 | -